Folate Metabolism in an organism or community that the file does not name
Subsystem of SRR9274967.asm1 (Gibbons-Lab/2021_microbiome_course_data), a genome-scale metabolic model of an organism or community that the file does not name. It holds 13 reactions and 13 genes.
The model file names no subsystems; reactions are grouped by the subsystem or pathway that their identifiers have in BiGG, VMH, KEGG or MetaCyc, so a group may be only a fragment of its pathway.

1. Folate reductase, EC 1.5.1.3
   Folate + NADPH + H+ => 7,8-Dihydrofolate + NADP+  (cytosol)
   Genes: k141_45_58

2. Formate-tetrahydrofolate ligase, EC 6.3.4.3
   ATP + Formate + 5,6,7,8-Tetrahydrofolate => 10-Formyltetrahydrofolate + ADP + Phosphate  (cytosol)
   Genes: k141_20_13 or k141_37_36

3. Methenyltetrahydrofolate cyclohydrolase, EC 1.5.1.15, 3.5.4.9
   H2O + 5,10-Methenyltetrahydrofolate <=> 10-Formyltetrahydrofolate + H+  (cytosol)
   Genes: k141_20_13 or k141_37_36

4. Glycolaldehyde dehydrogenase, EC 1.2.1.21
   Glycolaldehyde + H2O + NAD+ => Glycolate + 2 H+ + NADH  (cytosol)
   Genes: k141_37_165

5. Glycine Cleavage System, EC 1.4.4.2, 1.8.1.4, 2.1.2.10
   Glycine + NAD+ + 5,6,7,8-Tetrahydrofolate => CO2 + 5,10-Methylenetetrahydrofolate + NADH + Ammonium  (cytosol)
   Genes: k141_37_116 or (k141_30_52 and k141_37_116) or (k141_30_52 and k141_9_4)

6. Methylenetetrahydrofolate dehydrogenase (NADP), EC 1.5.1.5
   5,10-Methylenetetrahydrofolate + NADP+ <=> 5,10-Methenyltetrahydrofolate + NADPH  (cytosol)
   Genes: k141_20_13 or k141_37_36

7. Methenyltetrahydrofolate cyclohydrolase, EC 1.5.1.15, 3.5.4.9
   H2O + 5,10-Methenyltetrahydrofolate => 10-Formyltetrahydrofolate + H+  (cytosol)
   Genes: k141_37_36

8. Tetrahydrofolate aminomethyltransferase, EC 2.1.2.10
   H2O + 5,10-Methenyltetrahydrofolate => 5-Formyltetrahydrofolate + H+  (cytosol)
   Genes: k141_37_75

9. 5 formethyltetrahydrofolate cyclo ligase, EC 6.3.3.2
   5-Formyltetrahydrofolate + ATP => ADP + 5,10-Methenyltetrahydrofolate + Phosphate  (cytosol)
   Genes: k141_39_45

10. Methylenetetrahydrofolate dehydrogenase  NAD, EC 1.5.1.15
   5,10-Methylenetetrahydrofolate + NAD+ => 5,10-Methenyltetrahydrofolate + NADH  (cytosol)
   Genes: k141_37_36

11. 5 10 methylenetetrahydrofolatereductase  NADPH, EC 1.5.1.20
   2 H+ + 5,10-Methylenetetrahydrofolate + NADPH => 5-Methyltetrahydrofolate + NADP+  (cytosol)
   Genes: k141_62_14

12. 2-amino-4-hydroxy-6-hydroxymethyldihydropteridine diphosphokinase
   2 Amino 4 hydroxy 6 hydroxymethyl 7 8 dihydropteridine + ATP => 2 Amino 4 hydroxy 6 hydroxymethyl 7 8 dihydropteridine diphosphate + AMP + H+  (cytosol)
   Genes: k141_45_39 or k141_45_40 or k141_45_41

13. Dihydropteroate synthase, EC 2.5.1.15
   2 Amino 4 hydroxy 6 hydroxymethyl 7 8 dihydropteridine diphosphate + 4-Aminobenzoate => Dihydropteroate + Diphosphate  (cytosol)
   Genes: k141_45_40